AGORA2 Escherichia coli O104 H4 str 01 09591: Beta-alanine metabolism
Organism: Escherichia coli O104 H4 str 01 09591
9 reactions and 16 genes.

- 4-Aminobutanal + H2O + NAD+ => 4-Aminobutanoate + 2 H+ + NADH in the cytosol. Aminobutyraldehyde Dehydrogenase (EC 1.2.1.-, 1.2.1.19, 1.2.1.3), encoded by (WP_000115944.1 or WP_000183978.1 or WP_000153502.1) or HUSEC41_RS08240 or (WP_000799956.1 or HUSEC41_RS19725 or WP_001289162.1) or HUSEC41_RS08090.
- 4-Aminobutanal + H2O + NADP+ <=> 4-Aminobutanoate + 2 H+ + NADPH in the cytosol. 4-Aminobutyraldehyde:nad[c]+ oxidoreductase (EC 1.2.1.3), encoded by WP_000115944.1 or WP_000183978.1 or WP_000153502.1.
- L-glutamate + 3-oxopropanoate => 2-Oxoglutarate + beta-alanine in the cytosol. 3-Aminopropanoate:2-oxoglutarate aminotransferase, irreversible (EC 2.6.1.19, 2.6.1.55), encoded by WP_000612044.1.
- Anserine + H2O <=> 3-Methylhistidine + beta-alanine in the cytosol. beta-Alanyl-N(pai)-methyl-L-histidine hydrolase, encoded by WP_000444561.1.
- beta-Alanopine + H2O + NAD+ <=> beta-alanine + H+ + NADH + Pyruvate in the cytosol. N-(D-1-carboxyethyl)-beta-alanine:NAD+ oxidoreductase(beta-alanine-forming), encoded by HUSEC41_RS00245 or WP_000624375.1.
- H2O + N-Acetyl-beta-alanine <=> Acetate + beta-alanine in the cytosol. N-Acetyl-beta-alanine amidohydrolase, encoded by WP_001307408.1.
- L-aspartate + H+ => beta-alanine + CO2 in the cytosol. Aspartate 1-Decarboxylase (EC 4.1.1.11, 4.1.1.15), encoded by 1042803.5.135.peg.
- beta-Alanyl-CoA <=> H+ + Ammonium + acryloyl-CoA(4-) in the cytosol. beta-Alanyl-CoA cmmonia-lyase, encoded by WP_001230081.1 or HUSEC41_RS22865.
- beta-Aminopropion aldehyde + H2O + NAD+ => beta-alanine + 2 H+ + NADH in the cytosol. Beta-Aminopropion Aldehyde:NAD+ Oxidoreductase, encoded by (WP_000153502.1 or WP_000115944.1 or WP_000183978.1) or HUSEC41_RS08090.

Genes: WP_000115944.1, WP_000183978.1, WP_000153502.1, HUSEC41_RS08240, WP_000799956.1, HUSEC41_RS19725, WP_001289162.1, HUSEC41_RS08090, WP_000612044.1, 1042803.5.135.peg, WP_001230081.1, HUSEC41_RS22865, WP_000444561.1, HUSEC41_RS00245, WP_000624375.1, WP_001307408.1